Arginine and proline metabolism in an organism or community that the file does not name
Subsystem of SRR9205694.asm1 (Gibbons-Lab/2021_microbiome_course_data), a genome-scale metabolic model of an organism or community that the file does not name. It holds 26 reactions and 21 genes.
The model file names no subsystems; reactions are grouped by the subsystem or pathway that their identifiers have in BiGG, VMH, KEGG or MetaCyc, so a group may be only a fragment of its pathway.

1. 4-aminobutyrate transaminase (ABTA), EC 2.6.1.19
   4-Aminobutanoate + 2-Oxoglutarate => L-Glutamate + Succinic semialdehyde  (cytosol)
   Genes: k141_26_83

2. Acetylornithine transaminase (ACOTA), EC 2.6.1.11
   N2-Acetyl-L-ornithine + 2-Oxoglutarate <=> N-Acetyl-L-glutamate 5-semialdehyde + L-Glutamate  (cytosol)
   Genes: k141_26_83 or k141_35_473

3. N-acetyl-g-glutamyl-phosphate reductase (AGPR), EC 1.2.1.38
   N-Acetyl-L-glutamate 5-semialdehyde + NADP+ + Phosphate <=> N-Acetyl-L-glutamyl 5-phosphate + H+ + NADPH  (cytosol)
   Genes: k141_26_111

4. Glutamate 5-kinase (GLU5K), EC 2.7.2.11
   ATP + L-Glutamate => ADP + L-Glutamate 5-phosphate  (cytosol)
   Genes: k141_4_63 or k141_4_64

5. Glutamate-5-semialdehyde dehydrogenase (G5SD), EC 1.2.1.41
   L-Glutamate 5-phosphate + H+ + NADPH => L-Glutamate 5-semialdehyde + NADP+ + Phosphate  (cytosol)
   Genes: k141_4_63

6. L-glutamate 5-semialdehyde dehydratase (spontaneous) (G5SADs)
   L-Glutamate 5-semialdehyde => 1-Pyrroline-5-carboxylate + H2O + H+  (cytosol)
   Genes: none (spontaneous)

7. Pyrroline-5-carboxylate reductase (P5CR), EC 1.5.1.2
   1-Pyrroline-5-carboxylate + 2 H+ + NADPH => NADP+ + L-Proline  (cytosol)
   Genes: k141_44_167

8. Ornithine cyclodeaminase (ORNCD), EC 4.3.1.12
   Ornithine <=> Ammonium + L-Proline  (cytosol)
   Genes: k141_26_103

9. Pyrroline-5-carboxylate reductase(nadh) (P5CRx), EC 1.5.1.2, 1.5.99.8
   1-Pyrroline-5-carboxylate + 2 H+ + NADH => NAD+ + L-Proline  (cytosol)
   Genes: k141_44_167

10. Ornithine transaminase (ORNTA), EC 2.6.1.13
   2-Oxoglutarate + Ornithine <=> L-Glutamate 5-semialdehyde + L-Glutamate  (cytosol)
   Genes: k141_26_83 or k141_35_473

11. Glutamate 5 semialdehyde dehydrogenase (G5SD2), EC 1.2.1.41
   L-Glutamate 5-phosphate + H+ + NADH => L-Glutamate 5-semialdehyde + NAD+ + Phosphate  (cytosol)
   Genes: k141_4_63

12. Acetylglutamate kinase (ACGK), EC 2.7.2.8
   N-Acetyl-L-glutamate + ATP => N-Acetyl-L-glutamyl 5-phosphate + ADP  (cytosol)
   Genes: k141_26_81

13. Acetylornithine deacetylase (ACODA), EC 3.5.1.14, 3.5.1.16
   N2-Acetyl-L-ornithine + H2O => Acetate + Ornithine  (cytosol)
   Genes: k141_24_47

14. Ornithine carbamoyltransferase (OCBT), EC 2.1.3.3
   Carbamoyl phosphate + Ornithine <=> L-Citrulline + H+ + Phosphate  (cytosol)
   Genes: k141_19_187 or k141_26_82

15. Argininosuccinate synthase (ARGSS), EC 6.3.4.5
   L-Aspartate + ATP + L-Citrulline => AMP + N(omega)-(L-Arginino)succinate + H+ + Diphosphate  (cytosol)
   Genes: k141_26_112 or k141_26_79

16. Argininosuccinate lyase (ARGSL), EC 4.3.2.1
   N(omega)-(L-Arginino)succinate <=> L-Arginine + Fumarate  (cytosol)
   Genes: k141_26_79

17. Arginine decarboxylase (ARGDC), EC 4.1.1.19
   L-Arginine + H+ => Agmatine + CO2  (cytosol)
   Genes: k141_44_70

18. Agmatinase (AGMT), EC 3.5.3.11
   Agmatine + H2O => Putrescine + Urea  (cytosol)
   Genes: k141_19_42

19. Putrescine Transaminase (PTRCTA), EC 2.6.1.29, 2.6.1.82
   2-Oxoglutarate + Putrescine => 4-Aminobutanal + L-Glutamate  (cytosol)
   Genes: k141_35_473

20. Arginine racemase (ARGR)
   L-Arginine <=> D-Arginine  (cytosol)
   Genes: k141_3_41

21. Ornithine Decarboxylase (ORNDC), EC 4.1.1.17
   H+ + Ornithine => CO2 + Putrescine  (cytosol)
   Genes: k141_44_70

22. Aminopeptidase (pro-gly) (AMPTASEPG)
   H2O + L-Prolinylglycine => Glycine + L-Proline  (cytosol)
   Genes: k141_49_44

23. Carbamoyl-phosphate synthase (glutamine-hydrolysing) (CBPS), EC 6.3.5.5
   2 ATP + L-Glutamine + H2O + Bicarbonate => 2 ADP + Carbamoyl phosphate + L-Glutamate + 2 H+ + Phosphate  (cytosol)
   Genes: k141_19_179 or k141_19_180 or k141_19_187 or (k141_19_179 and k141_19_180)

24. L hydroxyproline reductase  NADP (HPROb), EC 1.5.1.12, 1.5.1.2
   L 1 Pyrroline 3 hydroxy 5 carboxylate + 2 H+ + NADPH <=> Trans 4 Hydroxy L proline + NADP+  (cytosol)

25. L-1-pyrroline-3-hydroxy-5-carboxylate dehydrogenase (PHCD), EC 1.2.1.88, 1.5.1.12
   L 1 Pyrroline 3 hydroxy 5 carboxylate + 2 H2O + NAD+ => L erythro 4 Hydroxyglutamate + H+ + NADH  (cytosol)

26. L erythro 4 Hydroxyglutamate2 oxoglutarate aminotransferase (EHGLAT), EC 2.6.1.23
   2-Oxoglutarate + L erythro 4 Hydroxyglutamate => 4 Hydroxy 2 oxoglutarate + L-Glutamate  (cytosol)
   Genes: k141_19_66 or k141_39_24

Genes: k141_26_83, k141_26_81, k141_24_47, k141_35_473, k141_19_42, k141_26_111, k141_49_44, k141_44_70, k141_3_41, k141_26_79, k141_26_112, k141_19_179, k141_19_180, k141_19_187, k141_19_66, k141_39_24, k141_4_63, k141_4_64, k141_26_82, k141_26_103, k141_44_167